RA4 (SystemsBioinformatics/pub-data): Tryptophan metabolism
Organism: Pseudomonas putida KT2440
14 reactions and 20 genes.

- Oxygen + L-Tryptophan → H2O + CO2 + (Indol-3-yl)acetamide in the system. L-tryptophan:oxygen 2-oxidoreductase (decarboxylating) (EC 1.13.12.3), encoded by PP_0383.
- H2O + (Indol-3-yl)acetamide → Ammonia + Indole-3-acetate in the system. Indole-3-acetamide amidohydrolase (EC 3.5.1.4), encoded by PP_2932.
- H2O + NAD+ + Indole-3-acetaldehyde ⇌ NADH + H+ + Indole-3-acetate in the system. Indole-3-acetaldehyde:NAD+ oxidoreductase (EC 1.2.1.3), encoded by PP_2487 or PP_3646 or PP_1948 or PP_0708 or PP_5372 or PP_2694 or PP_5120 or PP_5258.
- L-Tryptophan ⇌ CO2 + Tryptamine in the system. L-Tryptophan decarboxy-lyase (EC 4.1.1.28), encoded by PP_2552.
- H2O + Oxygen + Tryptamine → Ammonia + Hydrogen peroxide + Indole-3-acetaldehyde in the system. Tryptamine:oxygen oxidoreductase(deaminating) (EC 1.4.3.4, 1.4.3.22), encoded by PP_4983 or PP_4155.
- NAD+ + CoA + 2-Oxoadipate → NADH + CO2 + H+ + Glutaryl-CoA in the system. 2-oxoadipate dehydrogenase complex (EC 1.2.4.2, 1.8.1.4, 2.3.1.61), encoded by PP_4189.
- 4 Oxygen + 2 3-Hydroxyanthranilate → 2 Hydrogen peroxide + 2 H+ + 2 O2.- + Cinnavalininate in the system. Hydorogen-peroxide:hydrogen-peroxide oxidoreductase (EC 1.11.1.6, 1.11.1.21), encoded by PP_0481 or PP_0115 or PP_3668.
- 5-Hydroxy-L-tryptophan ⇌ CO2 + Serotonin in the system. 5-Hydroxy-L-tryptophan decarboxy-lyase (EC 4.1.1.28), encoded by PP_2552.
- H2O + Oxygen + Serotonin ⇌ Ammonia + Hydrogen peroxide + 5-Hydroxyindoleacetaldehyde in the system. 5-Hydroxytryptamine:oxygen oxidoreductase(deaminating)(flavin-containing) (EC 1.4.3.4), encoded by PP_4983 or PP_4155.
- H2O + NAD+ + 5-Hydroxyindoleacetaldehyde ⇌ NADH + H+ + 5-Hydroxyindoleacetate in the system. 5-Hydroxyindoleacetaldehyde:NAD+ oxidoreductase (EC 1.2.1.3), encoded by PP_2487 or PP_3646 or PP_1948 or PP_0708 or PP_5372 or PP_2694 or PP_5120 or PP_5258.
- 2 H2O + 3-Indoleacetonitrile → Ammonia + Indole-3-acetate in the system. 3-Indoleacetonitrile aminohydrolase (EC 3.5.5.1), encoded by PP_0939 or PP_4463 or PP_0382.
- H2O + NAD+ + 2-Aminomuconate semialdehyde ⇌ NADH + H+ + 2-Aminomuconate in the system. 2-Aminomuconate semialdehyde:NAD+ 6-oxidoreductase (EC 1.2.1.32), encoded by PP_2487 or PP_3646 or PP_1948 or PP_5372.
- Oxygen + 3-Hydroxykynurenamine → Ammonia + Hydrogen peroxide + 4,8-Dihydroxyquinoline in the system. 3-Hydroxykynurenamine:oxygen oxidoreductase(deaminating)(flavin-containing) (EC 1.4.3.4), encoded by PP_4983 or PP_4155.
- 5-Hydroxykynurenine → CO2 + 5-Hydroxykynurenamine in the system. 5-Hydroxykynurenamine decarboxy-lyase (EC 4.1.1.28), encoded by PP_2552.